Fatty acid metabolism - Myxocyprinus asiaticus (Chinese sucker) (part 2 of 2)
KEGG pathway masi01212
Organism: Myxocyprinus asiaticus (Chinese sucker) (Eukaryotes > Animals > Fishes > Cypriniformes)
The steps and any description are KEGG's general ones. This genome's genes are matched to them by orthology.

beta-Oxidation (module M00087, complete in this genome)
Step 26: Crotonoyl-CoA <=> (S)-3-Hydroxybutanoyl-CoA. (S)-3-Hydroxybutanoyl-CoA <=> Crotonoyl-CoA + H2O (R03026, EC 4.2.1.17). Catalysed by enoyl-CoA hydratase: echs1, 127414186; enoyl-CoA hydratase / 3-hydroxyacyl-CoA dehydrogenase / 3,2-trans-enoyl-CoA isomerase: ehhadh; enoyl-CoA hydratase / long-chain 3-hydroxyacyl-CoA dehydrogenase: hadhaa, 127455035.
Step 27: (S)-3-Hydroxybutanoyl-CoA <=> Acetoacetyl-CoA. (S)-3-Hydroxybutanoyl-CoA + NAD+ <=> Acetoacetyl-CoA + NADH + H+ (R01975, EC 1.1.1.35). Catalysed by 3-hydroxyacyl-CoA dehydrogenase: hadh; enoyl-CoA hydratase / 3-hydroxyacyl-CoA dehydrogenase / 3,2-trans-enoyl-CoA isomerase: ehhadh.
Step 28: Acetoacetyl-CoA <=> Acetyl-CoA. 2 Acetyl-CoA <=> CoA + Acetoacetyl-CoA (R00238, EC 2.3.1.16, 2.3.1.9). Catalysed by acetyl-CoA C-acetyltransferase: acat2, 127432429, 127433513; acetyl-CoA acyltransferase 2: acaa2; acetyl-CoA acyltransferase: 127409668, 127415662; acetyl-CoA acyltransferase 1: acaa1.

Fatty acid elongation in mitochondria (module M00085, complete in this genome)
Step 1: Acyl-CoA + Acetyl-CoA => 3-Oxoacyl-CoA. Acyl-CoA + Acetyl-CoA <=> CoA + 3-Oxoacyl-CoA (R00391, EC 2.3.1.16). Catalysed by acetyl-CoA acyltransferase 2: acaa2; acetyl-CoA acyltransferase: 127409668, 127415662.
Step 2: 3-Oxoacyl-CoA => (3S)-3-Hydroxyacyl-CoA. (3S)-3-Hydroxyacyl-CoA + NAD+ <=> 3-Oxoacyl-CoA + NADH + H+ (R01778, EC 1.1.1.211, 1.1.1.35). Catalysed by 3-hydroxyacyl-CoA dehydrogenase: hadh; enoyl-CoA hydratase / long-chain 3-hydroxyacyl-CoA dehydrogenase: hadhaa, 127455035.
Step 3: (3S)-3-Hydroxyacyl-CoA => trans-2,3-Dehydroacyl-CoA. (3S)-3-Hydroxyacyl-CoA <=> trans-2,3-Dehydroacyl-CoA + H2O (R02685, EC 4.2.1.17). Catalysed by enoyl-CoA hydratase: echs1, 127414186; enoyl-CoA hydratase / long-chain 3-hydroxyacyl-CoA dehydrogenase: hadhaa, 127455035.
Step 4: trans-2,3-Dehydroacyl-CoA => Acyl-CoA. Acyl-CoA + NADP+ <=> trans-2,3-Dehydroacyl-CoA + NADPH + H+ (R07162, EC 1.3.1.38). Catalysed by mitochondrial enoyl-[acyl-carrier protein] reductase / trans-2-enoyl-CoA reductase: 127409923, 127415854, 127452634, 127454407.
Step 5: From the substrate of step 1: Butanoyl-CoA + Acetyl-CoA <=> 3-Oxohexanoyl-CoA. Reaction R01177 (acat2, 127432429, 127433513, acaa2, 127409668, 127415662, acaa1), as in step 24 of module M00087.
Step 6: 3-Oxohexanoyl-CoA <=> (S)-Hydroxyhexanoyl-CoA. Reaction R04748 (hadh, ehhadh, hadhaa, 127455035), as in step 23 of module M00087.
Step 7: (S)-Hydroxyhexanoyl-CoA <=> trans-Hex-2-enoyl-CoA. Reaction R04749 (echs1, 127414186, ehhadh, hadhaa, 127455035), as in step 22 of module M00087.
Step 8: trans-Hex-2-enoyl-CoA => Hexanoyl-CoA. trans-Hex-2-enoyl-CoA + NADPH + H+ <=> Hexanoyl-CoA + NADP+ (R06985, EC 1.3.1.38). Catalysed by mitochondrial enoyl-[acyl-carrier protein] reductase / trans-2-enoyl-CoA reductase: 127409923, 127415854, 127452634, 127454407.
Step 9: Hexanoyl-CoA + Acetyl-CoA <=> 3-Oxooctanoyl-CoA. Reaction R04747 (acaa2, 127409668, 127415662, acaa1), as in step 20 of module M00087.
Step 10: 3-Oxooctanoyl-CoA <=> (S)-3-Hydroxyoctanoyl-CoA. Reaction R04745 (hadh, ehhadh, hadhaa, 127455035), as in step 19 of module M00087.
Step 11: (S)-3-Hydroxyoctanoyl-CoA <=> trans-Oct-2-enoyl-CoA. Reaction R04746 (echs1, 127414186, ehhadh, hadhaa, 127455035), as in step 18 of module M00087.
Step 12: trans-Oct-2-enoyl-CoA => Octanoyl-CoA. Octanoyl-CoA + NADP+ <=> trans-Oct-2-enoyl-CoA + NADPH + H+ (R03776, EC 1.3.1.38). Catalysed by mitochondrial enoyl-[acyl-carrier protein] reductase / trans-2-enoyl-CoA reductase: 127409923, 127415854, 127452634, 127454407.
Step 13: Octanoyl-CoA + Acetyl-CoA <=> 3-Oxodecanoyl-CoA. Reaction R03778 (acaa2, 127409668, 127415662, acaa1), as in step 16 of module M00087.
Step 14: 3-Oxodecanoyl-CoA <=> (S)-Hydroxydecanoyl-CoA. Reaction R04743 (hadh, ehhadh, hadhaa, 127455035), as in step 15 of module M00087.
Step 15: (S)-Hydroxydecanoyl-CoA <=> trans-Dec-2-enoyl-CoA. Reaction R04744 (echs1, 127414186, ehhadh, hadhaa, 127455035), as in step 14 of module M00087.
Step 16: trans-Dec-2-enoyl-CoA => Decanoyl-CoA. Decanoyl-CoA + NADP+ <=> trans-Dec-2-enoyl-CoA + NADPH + H+ (R04753, EC 1.3.1.38). Catalysed by mitochondrial enoyl-[acyl-carrier protein] reductase / trans-2-enoyl-CoA reductase: 127409923, 127415854, 127452634, 127454407.
Step 17: Decanoyl-CoA + Acetyl-CoA <=> 3-Oxododecanoyl-CoA. Reaction R04742 (acaa2, 127409668, 127415662, acaa1), as in step 12 of module M00087.
Step 18: 3-Oxododecanoyl-CoA <=> (S)-3-Hydroxydodecanoyl-CoA. Reaction R04741 (hadh, ehhadh, hadhaa, 127455035), as in step 11 of module M00087.
Step 19: (S)-3-Hydroxydodecanoyl-CoA <=> 2-trans-Dodecenoyl-CoA. Reaction R04170 (echs1, 127414186, ehhadh, hadhaa, 127455035), as in step 10 of module M00087.
Step 20: 2-trans-Dodecenoyl-CoA => Lauroyl-CoA. Lauroyl-CoA + NADP+ <=> 2-trans-Dodecenoyl-CoA + NADPH + H+ (R03856, EC 1.3.1.38). Catalysed by mitochondrial enoyl-[acyl-carrier protein] reductase / trans-2-enoyl-CoA reductase: 127409923, 127415854, 127452634, 127454407.
Step 21: Lauroyl-CoA + Acetyl-CoA <=> 3-Oxotetradecanoyl-CoA. Reaction R03858 (acaa2, 127409668, 127415662, acaa1), as in step 8 of module M00087.
Step 22: 3-Oxotetradecanoyl-CoA <=> (S)-3-Hydroxytetradecanoyl-CoA. Reaction R04739 (hadh, ehhadh, hadhaa, 127455035), as in step 7 of module M00087.
Step 23: (S)-3-Hydroxytetradecanoyl-CoA <=> trans-Tetradec-2-enoyl-CoA. Reaction R04740 (echs1, 127414186, ehhadh, hadhaa, 127455035), as in step 6 of module M00087.
Step 24: trans-Tetradec-2-enoyl-CoA => Tetradecanoyl-CoA. Tetradecanoyl-CoA + NADP+ <=> trans-Tetradec-2-enoyl-CoA + NADPH + H+ (R03989, EC 1.3.1.38). Catalysed by mitochondrial enoyl-[acyl-carrier protein] reductase / trans-2-enoyl-CoA reductase: 127409923, 127415854, 127452634, 127454407.
Step 25: Tetradecanoyl-CoA + Acetyl-CoA <=> 3-Oxopalmitoyl-CoA. Reaction R03991 (acaa2, 127409668, 127415662, acaa1), as in step 4 of module M00087.
Step 26: 3-Oxopalmitoyl-CoA <=> (S)-3-Hydroxyhexadecanoyl-CoA. Reaction R04737 (hadh, ehhadh, hadhaa, 127455035), as in step 3 of module M00087.
Step 27: (S)-3-Hydroxyhexadecanoyl-CoA <=> trans-Hexadec-2-enoyl-CoA. Reaction R04738 (echs1, 127414186, ehhadh, hadhaa, 127455035), as in step 2 of module M00087.
Step 28: trans-Hexadec-2-enoyl-CoA => Palmitoyl-CoA. Palmitoyl-CoA + NADP+ <=> trans-Hexadec-2-enoyl-CoA + NADPH + H+ (R01278, EC 1.3.1.38). Catalysed by mitochondrial enoyl-[acyl-carrier protein] reductase / trans-2-enoyl-CoA reductase: 127409923, 127415854, 127452634, 127454407.

beta-Oxidation, peroxisome, VLCFA (module M00861, complete in this genome)
Step 1: (6Z,9Z,12Z,15Z,18Z,21Z)-Tetracosahexaenoyl-CoA => (2E,6Z,9Z,12Z,15Z,18Z,21Z)-Tetracosaheptaenoyl-CoA. (6Z,9Z,12Z,15Z,18Z,21Z)-Tetracosahexaenoyl-CoA + Oxygen <=> (2E,6Z,9Z,12Z,15Z,18Z,21Z)-Tetracosaheptaenoyl-CoA + Hydrogen peroxide (R07934, EC 1.3.3.6). Catalysed by acyl-CoA oxidase: 127411722, acox3, acox1.
Step 2: (2E,6Z,9Z,12Z,15Z,18Z,21Z)-Tetracosaheptaenoyl-CoA => (3R,6Z,9Z,12Z,15Z,18Z,21Z)-3-Hydroxytetracosahexaenoyl-CoA. (3R,6Z,9Z,12Z,15Z,18Z,21Z)-3-Hydroxytetracosahexaenoyl-CoA <=> (2E,6Z,9Z,12Z,15Z,18Z,21Z)-Tetracosaheptaenoyl-CoA + H2O (R07935, EC 4.2.1.119). Catalysed by (3R)-3-hydroxyacyl-CoA dehydrogenase / 3a,7a,12a-trihydroxy-5b-cholest-24-enoyl-CoA hydratase / enoyl-CoA hydratase 2: 127414554, 127423847.
Step 3: (3R,6Z,9Z,12Z,15Z,18Z,21Z)-3-Hydroxytetracosahexaenoyl-CoA => (6Z,9Z,12Z,15Z,18Z,21Z)-3-Oxotetracosahexaenoyl-CoA. (3R,6Z,9Z,12Z,15Z,18Z,21Z)-3-Hydroxytetracosahexaenoyl-CoA + NAD+ <=> (6Z,9Z,12Z,15Z,18Z,21Z)-3-Oxotetracosahexaenoyl-CoA + NADH + H+ (R07936, EC 1.1.1.-). Catalysed by (3R)-3-hydroxyacyl-CoA dehydrogenase / 3a,7a,12a-trihydroxy-5b-cholest-24-enoyl-CoA hydratase / enoyl-CoA hydratase 2: 127414554, 127423847.
Step 4: (6Z,9Z,12Z,15Z,18Z,21Z)-3-Oxotetracosahexaenoyl-CoA => (4Z,7Z,10Z,13Z,16Z,19Z)-Docosahexaenoyl-CoA. (4Z,7Z,10Z,13Z,16Z,19Z)-Docosahexaenoyl-CoA + Acetyl-CoA <=> CoA + (6Z,9Z,12Z,15Z,18Z,21Z)-3-Oxotetracosahexaenoyl-CoA (R07937, EC 2.3.1.16, 2.3.1.176). Catalysed by acetyl-CoA acyltransferase 1: acaa1; sterol carrier protein 2: 127440594, scp2a (127442476).
Step 5: New starting compound: (6Z,9Z,12Z,15Z,18Z)-Tetracosapentaenoyl-CoA => (2E,6Z,9Z,12Z,15Z,18Z)-Tetracosahexaenoyl-CoA. (6Z,9Z,12Z,15Z,18Z)-Tetracosapentaenoyl-CoA + Oxygen <=> (2E,6Z,9Z,12Z,15Z,18Z)-Tetracosahexaenoyl-CoA + Hydrogen peroxide (R07950, EC 1.3.3.6). Catalysed by acyl-CoA oxidase: 127411722, acox3, acox1.
Step 6: (2E,6Z,9Z,12Z,15Z,18Z)-Tetracosahexaenoyl-CoA => (3R,6Z,9Z,12Z,15Z,18Z)-3-Hydroxytetracosapentaenoyl-CoA. (3R,6Z,9Z,12Z,15Z,18Z)-3-Hydroxytetracosapentaenoyl-CoA <=> (2E,6Z,9Z,12Z,15Z,18Z)-Tetracosahexaenoyl-CoA + H2O (R07951, EC 4.2.1.119). Catalysed by (3R)-3-hydroxyacyl-CoA dehydrogenase / 3a,7a,12a-trihydroxy-5b-cholest-24-enoyl-CoA hydratase / enoyl-CoA hydratase 2: 127414554, 127423847.
Step 7: (3R,6Z,9Z,12Z,15Z,18Z)-3-Hydroxytetracosapentaenoyl-CoA => (6Z,9Z,12Z,15Z,18Z)-3-Oxotetracosapentaenoyl-CoA. (3R,6Z,9Z,12Z,15Z,18Z)-3-Hydroxytetracosapentaenoyl-CoA + NAD+ <=> (6Z,9Z,12Z,15Z,18Z)-3-Oxotetracosapentaenoyl-CoA + NADH + H+ (R07952, EC 1.1.1.-). Catalysed by (3R)-3-hydroxyacyl-CoA dehydrogenase / 3a,7a,12a-trihydroxy-5b-cholest-24-enoyl-CoA hydratase / enoyl-CoA hydratase 2: 127414554, 127423847.
Step 8: (6Z,9Z,12Z,15Z,18Z)-3-Oxotetracosapentaenoyl-CoA => (4Z,7Z,10Z,13Z,16Z)-Docosapentaenoyl-CoA. (4Z,7Z,10Z,13Z,16Z)-Docosapentaenoyl-CoA + Acetyl-CoA <=> CoA + (6Z,9Z,12Z,15Z,18Z)-3-Oxotetracosapentaenoyl-CoA (R07953, EC 2.3.1.16, 2.3.1.176). Catalysed by acetyl-CoA acyltransferase 1: acaa1; sterol carrier protein 2: 127440594, scp2a.

Fatty acid biosynthesis, initiation (module M00082, complete in this genome)
Step 1: Acetyl-CoA => Malonyl-CoA. ATP + Acetyl-CoA + HCO3- <=> ADP + Orthophosphate + Malonyl-CoA (R00742, EC 6.4.1.2). Catalysed by acetyl-CoA carboxylase / biotin carboxylase 1: 127430727, 127437002.
Step 2: Malonyl-CoA => Malonyl-[acyl-carrier protein]. Malonyl-CoA + Acyl-carrier protein <=> CoA + Malonyl-[acyl-carrier protein] (R01626, EC 2.3.1.39, 2.3.1.85). Catalysed by [acyl-carrier-protein] S-malonyltransferase: mcat (127436964); fatty acid synthase, animal type: 127423087, fasn.
Step 3: From the substrate of step 1: Acetyl-CoA => Acetyl-[acyl-carrier protein]. Acetyl-CoA + Acyl-carrier protein <=> CoA + Acetyl-[acyl-carrier protein] (R01624, EC 2.3.1.85). Catalysed by fatty acid synthase, animal type: 127423087, fasn.
Step 4: Acetyl-[acyl-carrier protein] + Malonyl-[acyl-carrier protein] => Acetoacetyl-[acp]. Reaction R04355 (127423087, fasn, oxsm), as in step 1 of module M00083.

Further reactions
* Hexadecanoic acid => Palmitoyl-CoA. ATP + Hexadecanoic acid + CoA <=> AMP + Palmitoyl-CoA + Diphosphate (R01280, EC 6.2.1.3). Catalysed by long-chain-fatty-acid---CoA ligase: 127413072, acsl4a (127413462), 127415451, 127417632, 127418380, 127422519, 127422943, 127423959, 127426913, 127427199, 127428789, 127429887, acsl6 (127430654), 127438095, acsl3b (127441103), 127442067, acsl1a (127443572), 127444696; long-chain-fatty-acid---CoA ligase: 127414488, 127419968, 127424508, acsbg1 (127437200), 127439806.
* Hexadecanoyl-[acp] => Hexadecanoic acid. Hexadecanoyl-[acp] + H2O <=> Acyl-carrier protein + Hexadecanoic acid (R01706, EC 2.3.1.85). Catalysed by fatty acid synthase, animal type: 127423087, fasn.
* Hexadecanoyl-[acp] => 3-Oxostearoyl-[acp]. Hexadecanoyl-[acp] + Malonyl-[acyl-carrier protein] <=> 3-Oxostearoyl-[acp] + Acyl-carrier protein + CO2 (R07762, EC 2.3.1.179, 2.3.1.199). Catalysed by 3-oxoacyl-[acyl-carrier-protein] synthase II: oxsm; elongation of very long chain fatty acids protein 6: elovl6l (127412158), 127412926, 127414205, elovl6 (127417899).
* Palmitoyl-CoA => Hexadecanoic acid. Palmitoyl-CoA + H2O <=> CoA + Hexadecanoic acid (R01274, EC 3.1.2.22). Catalysed by palmitoyl-protein thioesterase: ppt2b (127421067), 127421387, 127425146, ppt1 (127425436), 127430183.
* Palmitoyl-CoA => 3-Oxostearoyl-CoA. Malonyl-CoA + Palmitoyl-CoA <=> 3-Oxostearoyl-CoA + CoA + CO2 (R07758, EC 2.3.1.199). Catalysed by elongation of very long chain fatty acids protein 6: elovl6l, 127412926, 127414205, elovl6.
* 3-Oxostearoyl-CoA => 3-Hydroxyoctadecanoyl-CoA. 3-Oxostearoyl-CoA + NADPH + H+ <=> 3-Hydroxyoctadecanoyl-CoA + NADP+ (R07759, EC 1.1.1.330). Catalysed by 17beta-estradiol 17-dehydrogenase / very-long-chain 3-oxoacyl-CoA reductase: 127429747, 127436133, 127437771, 127446648, 127452234.
* 3-Hydroxyoctadecanoyl-CoA => (2E)-Octadecenoyl-CoA. 3-Hydroxyoctadecanoyl-CoA <=> (2E)-Octadecenoyl-CoA + H2O (R07760, EC 4.2.1.134). Catalysed by very-long-chain (3R)-3-hydroxyacyl-CoA dehydratase: hacd4 (127413203), 127417243, 127428260, 127446878, 127448521, 127450301, 127456002.
* (2E)-Octadecenoyl-CoA => Stearoyl-CoA. (2E)-Octadecenoyl-CoA + NADPH + H+ <=> Stearoyl-CoA + NADP+ (R07761, EC 1.3.1.93). Catalysed by very-long-chain enoyl-CoA reductase: tecrl2a (127432017), tecrl2b (127441058), 127442698, 127443824, 127444720, 127450699, 127451644.
* Links Stearoyl-CoA and Oleoyl-CoA. Stearoyl-CoA + 2 Ferrocytochrome b5 + Oxygen + 2 H+ <=> Oleoyl-CoA + 2 Ferricytochrome b5 + 2 H2O (R02222, EC 1.14.19.1). Catalysed by stearoyl-CoA desaturase (Delta-9 desaturase): scdb (127414248), 127423537, 127426674, 127434052.
* Linoleoyl-CoA => gamma-Linolenoyl-CoA. Linoleoyl-CoA + 2 Ferrocytochrome b5 + Oxygen + 2 H+ <=> gamma-Linolenoyl-CoA + 2 Ferricytochrome b5 + 2 H2O (R03814, EC 1.14.19.3). Catalysed by acyl-CoA 6-desaturase (Delta-6 desaturase): 127435798, 127437192.
* (9Z,12Z,15Z)-Octadecatrienoyl-CoA => (6Z,9Z,12Z,15Z)-Octadecatetraenoyl-CoA. (9Z,12Z,15Z)-Octadecatrienoyl-CoA + 2 Ferrocytochrome b5 + Oxygen + 2 H+ <=> (6Z,9Z,12Z,15Z)-Octadecatetraenoyl-CoA + 2 Ferricytochrome b5 + 2 H2O (R07933, EC 1.14.19.3). Catalysed by acyl-CoA 6-desaturase (Delta-6 desaturase): 127435798, 127437192.
* Oleoyl-CoA => (6Z,9Z)-Octadecadienoyl-CoA. Oleoyl-CoA + 2 Ferrocytochrome b5 + Oxygen + 2 H+ <=> (6Z,9Z)-Octadecadienoyl-CoA + 2 Ferricytochrome b5 + 2 H2O (R12167, EC 1.14.19.3). Catalysed by acyl-CoA 6-desaturase (Delta-6 desaturase): 127435798, 127437192.
* L-Palmitoylcarnitine => Palmitoyl-CoA. Palmitoyl-CoA + L-Carnitine <=> CoA + L-Palmitoylcarnitine (R01923, EC 2.3.1.21). Catalysed by carnitine O-palmitoyltransferase 1, liver isoform: 127416678, 127431546, 127434422, 127435967, 127437839, cpt1aa (127443390), 127450689, cpt1a2b (127451673), 127454732, 127455876; carnitine O-palmitoyltransferase 2: 127415077, 127424650.
* (9Z,12Z,15Z,18Z,21Z)-Tetracosapentaenoyl-CoA => (6Z,9Z,12Z,15Z,18Z,21Z)-Tetracosahexaenoyl-CoA. (9Z,12Z,15Z,18Z,21Z)-Tetracosapentaenoyl-CoA + 2 Ferrocytochrome b5 + Oxygen + 2 H+ <=> (6Z,9Z,12Z,15Z,18Z,21Z)-Tetracosahexaenoyl-CoA + 2 Ferricytochrome b5 + 2 H2O (R11110, EC 1.14.19.3). Catalysed by acyl-CoA 6-desaturase (Delta-6 desaturase): 127435798, 127437192.
* (9Z,12Z,15Z,18Z)-Tetracosatetraenoyl-CoA => (6Z,9Z,12Z,15Z,18Z)-Tetracosapentaenoyl-CoA. (9Z,12Z,15Z,18Z)-Tetracosatetraenoyl-CoA + 2 Ferrocytochrome b5 + Oxygen + 2 H+ <=> (6Z,9Z,12Z,15Z,18Z)-Tetracosapentaenoyl-CoA + 2 Ferricytochrome b5 + 2 H2O (R11111, EC 1.14.19.3). Catalysed by acyl-CoA 6-desaturase (Delta-6 desaturase): 127435798, 127437192.
* Icosenoyl-CoA => (8Z,11Z)-Icosadienoyl-CoA. Icosenoyl-CoA + 2 Ferrocytochrome b5 + Oxygen + 2 H+ <=> (8Z,11Z)-Icosadienoyl-CoA + 2 Ferricytochrome b5 + 2 H2O (R12168, EC 1.14.19.3). Catalysed by acyl-CoA 6-desaturase (Delta-6 desaturase): 127435798, 127437192.
* (11Z,14Z,17Z)-Icosatrienoyl-CoA => (8Z,11Z,14Z,17Z)-Icosatetraenoyl-CoA. (11Z,14Z,17Z)-Icosatrienoyl-CoA + 2 Ferrocytochrome b5 + Oxygen + 2 H+ <=> (8Z,11Z,14Z,17Z)-Icosatetraenoyl-CoA + 2 Ferricytochrome b5 + 2 H2O (R12170, EC 1.14.19.3). Catalysed by acyl-CoA 6-desaturase (Delta-6 desaturase): 127435798, 127437192.
* (11Z,14Z)-Icosadienoyl-CoA => 8,11,14-Eicosatrienoyl-CoA. (11Z,14Z)-Icosadienoyl-CoA + 2 Ferrocytochrome b5 + Oxygen + 2 H+ <=> 8,11,14-Eicosatrienoyl-CoA + 2 Ferricytochrome b5 + 2 H2O (R12171, EC 1.14.19.3). Catalysed by acyl-CoA 6-desaturase (Delta-6 desaturase): 127435798, 127437192.
* Malonate => Malonyl-CoA. ATP + Malonate + CoA <=> AMP + Diphosphate + Malonyl-CoA (R12300, EC 6.2.1.76, 6.2.1.-). Catalysed by malonyl-CoA/methylmalonyl-CoA synthetase: acsf3 (127454111).

Other genes on the map
* 127432188: elongation of very long chain fatty acids protein 2-like isoform X1 [K10205; EC 2.3.1.199]
* 127434106: elongation of very long chain fatty acids protein 2-like isoform X1 [K10205; EC 2.3.1.199]
* 127411760: elongation of very long chain fatty acids protein 5-like [K10244; EC 2.3.1.199]
* 127413627: elongation of very long chain fatty acids protein 5-like [K10244; EC 2.3.1.199]
* 127426013: elongation of very long chain fatty acids protein 1-like [K10247; EC 2.3.1.199]
* 127428149: elongation of very long chain fatty acids protein 1-like isoform X1 [K10247; EC 2.3.1.199]
* elovl1a (127441409): elongation of very long chain fatty acids protein 1a [K10247; EC 2.3.1.199]
* 127441880: elongation of very long chain fatty acids protein 1-like [K10247; EC 2.3.1.199]
* 127415203: elongation of very long chain fatty acids protein 4-like [K10249; EC 2.3.1.199]
* 127418818: elongation of very long chain fatty acids protein 4-like [K10249; EC 2.3.1.199]
* 127420552: elongation of very long chain fatty acids protein 4-like [K10249; EC 2.3.1.199]
* 127424421: elongation of very long chain fatty acids protein 4-like [K10249; EC 2.3.1.199]
* elovl8a (127440481): ELOVL fatty acid elongase 8a [K10249; EC 2.3.1.199]
* 127452644: elongation of very long chain fatty acids protein 4-like [K10249; EC 2.3.1.199]
* 127454416: elongation of very long chain fatty acids protein 4-like [K10249; EC 2.3.1.199]
* 127414696: elongation of very long chain fatty acids protein 7-like [K10250; EC 2.3.1.199]
* 127424498: elongation of very long chain fatty acids protein 7-like [K10250; EC 2.3.1.199]
* 127432611: elongation of very long chain fatty acids protein 7-like isoform X1 [K10250; EC 2.3.1.199]
* 127433709: elongation of very long chain fatty acids protein 7-like isoform X1 [K10250; EC 2.3.1.199]
* 127425636: (3R)-3-hydroxyacyl-CoA dehydrogenase-like isoform X1 [K13370; EC 1.1.1.62, 1.1.1.239]

Modules complete in this genome
* beta-Oxidation, acyl-CoA synthesis (M00086)
* Fatty acid elongation in endoplasmic reticulum (M00415)
* Fatty acid biosynthesis, initiation (M00082)
* Fatty acid biosynthesis, elongation (M00083)
* Fatty acid elongation in mitochondria (M00085)
* beta-Oxidation (M00087)
* beta-Oxidation, peroxisome, VLCFA (M00861)
* Fatty acid biosynthesis in mitochondria, animals (M00873)
